# Metabolic pathways - Thalassospira indica (part 4 of 8)
KEGG pathway tii01100
Organism: Thalassospira indica (Prokaryotes > Bacteria > Alphaproteobacteria > Thalassospira)
Projected from a reference pathway through KEGG orthologs, so not all of it need apply to this organism.
Only part of this genome's gene assignments is listed here.

## Deoxyribonucleotide biosynthesis, ADP/GDP/CDP/UDP => dATP/dGTP/dCTP/dUTP (module M00053, partly present)
(7) New starting compound: UDP <=> dUDP. dUDP + Thioredoxin disulfide + H2O <=> Thioredoxin + UDP (R02018, EC 1.17.4.1). Catalysed by ribonucleoside-diphosphate reductase alpha chain: DY252_10545.
(8) dUDP <=> dUTP. ATP + dUDP <=> ADP + dUTP (R02331, EC 2.7.4.6). Catalysed by nucleoside-diphosphate kinase: DY252_09395.

## C5 isoprenoid biosynthesis, non-mevalonate pathway (module M00096, partly present)
(1) D-Glyceraldehyde 3-phosphate + Pyruvate <=> 1-Deoxy-D-xylulose 5-phosphate. Pyruvate + D-Glyceraldehyde 3-phosphate <=> 1-Deoxy-D-xylulose 5-phosphate + CO2 (R05636, EC 2.2.1.7). Catalysed by 1-deoxy-D-xylulose-5-phosphate synthase: DY252_09570.
(2) 1-Deoxy-D-xylulose 5-phosphate <=> 2-C-Methyl-D-erythritol 4-phosphate. 2-C-Methyl-D-erythritol 4-phosphate + NADP+ <=> 1-Deoxy-D-xylulose 5-phosphate + NADPH + H+ (R05688, EC 1.1.1.267). Catalysed by 1-deoxy-D-xylulose-5-phosphate reductoisomerase: DY252_13345.
(3) 2-C-Methyl-D-erythritol 4-phosphate <=> 4-(Cytidine 5'-diphospho)-2-C-methyl-D-erythritol. 2-C-Methyl-D-erythritol 4-phosphate + CTP <=> 4-(Cytidine 5'-diphospho)-2-C-methyl-D-erythritol + Diphosphate (R05633, EC 2.7.7.60). Catalysed by 2-C-methyl-D-erythritol 4-phosphate cytidylyltransferase / 2-C-methyl-D-erythritol 2,4-cyclodiphosphate synthase: DY252_12790.
(4) 4-(Cytidine 5'-diphospho)-2-C-methyl-D-erythritol <=> 2-Phospho-4-(cytidine 5'-diphospho)-2-C-methyl-D-erythritol. 4-(Cytidine 5'-diphospho)-2-C-methyl-D-erythritol + ATP <=> 2-Phospho-4-(cytidine 5'-diphospho)-2-C-methyl-D-erythritol + ADP (R05634, EC 2.7.1.148). Catalysed by 4-diphosphocytidyl-2-C-methyl-D-erythritol kinase: DY252_04380.
(5) 2-Phospho-4-(cytidine 5'-diphospho)-2-C-methyl-D-erythritol <=> 2-C-Methyl-D-erythritol 2,4-cyclodiphosphate. 2-Phospho-4-(cytidine 5'-diphospho)-2-C-methyl-D-erythritol <=> 2-C-Methyl-D-erythritol 2,4-cyclodiphosphate + CMP (R05637, EC 4.6.1.12). Catalysed by 2-C-methyl-D-erythritol 4-phosphate cytidylyltransferase / 2-C-methyl-D-erythritol 2,4-cyclodiphosphate synthase: DY252_12790.
(6) 2-C-Methyl-D-erythritol 2,4-cyclodiphosphate <=> 1-Hydroxy-2-methyl-2-butenyl 4-diphosphate. 2-C-Methyl-D-erythritol 2,4-cyclodiphosphate + 2 Reduced ferredoxin <=> 1-Hydroxy-2-methyl-2-butenyl 4-diphosphate + H2O + 2 Oxidized ferredoxin (R08689, EC 1.17.7.1). Catalysed by (E)-4-hydroxy-3-methylbut-2-enyl-diphosphate synthase: DY252_07265. Alternatively: 1-Hydroxy-2-methyl-2-butenyl 4-diphosphate + H2O + Oxidized flavodoxin <=> 2-C-Methyl-D-erythritol 2,4-cyclodiphosphate + Reduced flavodoxin (R10859, EC 1.17.7.3). Catalysed by (E)-4-hydroxy-3-methylbut-2-enyl-diphosphate synthase: DY252_07265.
(7) 1-Hydroxy-2-methyl-2-butenyl 4-diphosphate <=> Isopentenyl diphosphate. 1-Hydroxy-2-methyl-2-butenyl 4-diphosphate + 2 Reduced ferredoxin + 2 H+ <=> Isopentenyl diphosphate + 2 Oxidized ferredoxin + H2O (R05884, EC 1.17.7.4). Catalysed by 4-hydroxy-3-methylbut-2-en-1-yl diphosphate reductase: DY252_04245.
(8) Isopentenyl diphosphate <=> Dimethylallyl diphosphate. Reaction R01123.

## Pimeloyl-ACP biosynthesis, BioC-BioH pathway, malonyl-ACP => pimeloyl-ACP (module M00572, partly present)
(1) Malonyl-[acyl-carrier protein] <=> Malonyl-[acp] methyl ester. Reaction R09543.
(2) Malonyl-[acp] methyl ester <=> 3-Ketoglutaryl-[acp] methyl ester. Malonyl-[acp] methyl ester + Malonyl-[acyl-carrier protein] <=> 3-Ketoglutaryl-[acp] methyl ester + CO2 + Acyl-carrier protein (R10115, EC 2.3.1.179, 2.3.1.41). Catalysed by 3-oxoacyl-[acyl-carrier-protein] synthase I: DY252_12520; 3-oxoacyl-[acyl-carrier-protein] synthase II: DY252_12535, fabF.
(3) 3-Ketoglutaryl-[acp] methyl ester <=> 3-Hydroxyglutaryl-[acp] methyl ester. 3-Ketoglutaryl-[acp] methyl ester + NADPH + H+ <=> 3-Hydroxyglutaryl-[acp] methyl ester + NADP+ (R10116, EC 1.1.1.100). Catalysed by 3-oxoacyl-[acyl-carrier protein] reductase: DY252_01345, DY252_01375, DY252_04225, fabG, DY252_15855, DY252_16085.
(4) 3-Hydroxyglutaryl-[acp] methyl ester <=> Enoylglutaryl-[acp] methyl ester. 3-Hydroxyglutaryl-[acp] methyl ester <=> Enoylglutaryl-[acp] methyl ester + H2O (R10117, EC 4.2.1.59). Catalysed by 3-hydroxyacyl-[acyl-carrier-protein] dehydratase: fabZ.
(5) Enoylglutaryl-[acp] methyl ester <=> Glutaryl-[acp] methyl ester. Enoylglutaryl-[acp] methyl ester + NADPH + H+ <=> Glutaryl-[acp] methyl ester + NADP+ (R10118, EC 1.3.1.10). Catalysed by enoyl-[acyl-carrier protein] reductase I: fabI.
(6) Glutaryl-[acp] methyl ester <=> 3-Ketopimeloyl-[acp] methyl ester. Glutaryl-[acp] methyl ester + Malonyl-[acyl-carrier protein] <=> 3-Ketopimeloyl-[acp] methyl ester + CO2 + Acyl-carrier protein (R10119, EC 2.3.1.179, 2.3.1.41). Catalysed by 3-oxoacyl-[acyl-carrier-protein] synthase I: DY252_12520; 3-oxoacyl-[acyl-carrier-protein] synthase II: DY252_12535, fabF.
(7) 3-Ketopimeloyl-[acp] methyl ester <=> 3-Hydroxypimeloyl-[acp] methyl ester. 3-Ketopimeloyl-[acp] methyl ester + NADPH + H+ <=> 3-Hydroxypimeloyl-[acp] methyl ester + NADP+ (R10120, EC 1.1.1.100). Catalysed by 3-oxoacyl-[acyl-carrier protein] reductase: DY252_01345, DY252_01375, DY252_04225, fabG, DY252_15855, DY252_16085.
(8) 3-Hydroxypimeloyl-[acp] methyl ester <=> Enoylpimeloyl-[acp] methyl ester. 3-Hydroxypimeloyl-[acp] methyl ester <=> Enoylpimeloyl-[acp] methyl ester + H2O (R10121, EC 4.2.1.59). Catalysed by 3-hydroxyacyl-[acyl-carrier-protein] dehydratase: fabZ.
(9) Enoylpimeloyl-[acp] methyl ester <=> Pimeloyl-[acyl-carrier protein] methyl ester. Enoylpimeloyl-[acp] methyl ester + NADPH + H+ <=> Pimeloyl-[acyl-carrier protein] methyl ester + NADP+ (R10122, EC 1.3.1.10). Catalysed by enoyl-[acyl-carrier protein] reductase I: fabI.
(10) Pimeloyl-[acyl-carrier protein] methyl ester <=> Pimeloyl-[acyl-carrier protein]. Reaction R09725.

## Ubiquinone biosynthesis, O2-independent, prokaryotes, chorismate (+ polyprenyl-PP) => ubiquinol (module M00989, partly present)
(1) Chorismate <=> 4-Hydroxybenzoate. Reaction R01302.
(2) 4-Hydroxybenzoate + all-trans-Polyprenyl diphosphate <=> 4-Hydroxy-3-polyprenylbenzoate. all-trans-Polyprenyl diphosphate + 4-Hydroxybenzoate <=> 4-Hydroxy-3-polyprenylbenzoate + Diphosphate (R05000, EC 2.5.1.39). Catalysed by 4-hydroxybenzoate polyprenyltransferase: DY252_18155.
(3) 4-Hydroxy-3-polyprenylbenzoate <=> 2-Polyprenylphenol. 2-Polyprenylphenol + CO2 <=> 4-Hydroxy-3-polyprenylbenzoate (R04985, EC 4.1.1.98). Catalysed by 4-hydroxy-3-polyprenylbenzoate decarboxylase: DY252_18175; flavin prenyltransferase: DY252_07425.
(4) 2-Polyprenylphenol <=> 2-Polyprenyl-6-hydroxyphenol. 2-Polyprenylphenol + Prephenate + Acceptor <=> 2-Polyprenyl-6-hydroxyphenol + Phenylpyruvate + CO2 + Reduced acceptor (R13439, EC 1.97.1.15). Catalysed by 2-(all-trans-polyprenyl)phenol 6-hydroxylase (prephenate) UbiU: DY252_05940.
(5) 2-Polyprenyl-6-hydroxyphenol <=> 2-Polyprenyl-6-methoxyphenol. 2-Polyprenyl-6-hydroxyphenol + S-Adenosyl-L-methionine <=> 2-Polyprenyl-6-methoxyphenol + S-Adenosyl-L-homocysteine (R08769, EC 2.1.1.222). Catalysed by 2-polyprenyl-6-hydroxyphenyl methylase / 3-demethylubiquinone-9 3-methyltransferase: ubiG (DY252_07240).
(6) 2-Polyprenyl-6-methoxyphenol <=> 2-Methoxy-6-all-trans-polyprenyl-1,4-benzoquinol. 2-Polyprenyl-6-methoxyphenol + Prephenate + Acceptor <=> 2-Methoxy-6-all-trans-polyprenyl-1,4-benzoquinol + Phenylpyruvate + CO2 + Reduced acceptor (R13440, EC 1.97.1.15). Catalysed by 2-(all-trans-polyprenyl)phenol 6-hydroxylase (prephenate) UbiU: DY252_05940.
(7) 2-Methoxy-6-all-trans-polyprenyl-1,4-benzoquinol <=> 5-Methoxy-2-methyl-3-(all-trans-polyprenyl)benzene-1,4-diol. S-Adenosyl-L-methionine + 2-Methoxy-6-all-trans-polyprenyl-1,4-benzoquinol <=> S-Adenosyl-L-homocysteine + 5-Methoxy-2-methyl-3-(all-trans-polyprenyl)benzene-1,4-diol (R09737, EC 2.1.1.201). Catalysed by demethylmenaquinone methyltransferase / 2-methoxy-6-polyprenyl-1,4-benzoquinol methylase: ubiE (DY252_21630).
(8) 5-Methoxy-2-methyl-3-(all-trans-polyprenyl)benzene-1,4-diol <=> 3-Demethylubiquinol. 5-Methoxy-2-methyl-3-(all-trans-polyprenyl)benzene-1,4-diol + Prephenate + Acceptor <=> 3-Demethylubiquinol + Phenylpyruvate + CO2 + Reduced acceptor (R13441, EC 1.97.1.15). Catalysed by 2-(all-trans-polyprenyl)phenol 6-hydroxylase (prephenate) UbiU: DY252_05940.
(9) 3-Demethylubiquinol <=> Ubiquinol. S-Adenosyl-L-methionine + 3-Demethylubiquinol <=> S-Adenosyl-L-homocysteine + Ubiquinol (R12657, EC 2.1.1.64). Catalysed by 2-polyprenyl-6-hydroxyphenyl methylase / 3-demethylubiquinone-9 3-methyltransferase: ubiG.

## PreQ1 biosynthesis, GTP => 7-Aminomethyl-7-deazaguanine (module M00988, partly present)
(1) GTP <=> Formamidopyrimidine nucleoside triphosphate. Reaction R00428 (folE), as in step 1 of module M00126.
(2) Formamidopyrimidine nucleoside triphosphate <=> 2,5-Diaminopyrimidine nucleoside triphosphate. Reaction R05046 (folE), as in step 2 of module M00126.
(3) 2,5-Diaminopyrimidine nucleoside triphosphate <=> 2,5-Diamino-6-(5'-triphosphoryl-3',4'-trihydroxy-2'-oxopentyl)-amino-4-oxopyrimidine. Reaction R05048 (folE), as in step 3 of module M00126.
(4) 2,5-Diamino-6-(5'-triphosphoryl-3',4'-trihydroxy-2'-oxopentyl)-amino-4-oxopyrimidine <=> 7,8-Dihydroneopterin 3'-triphosphate. Reaction R04639 (folE), as in step 4 of module M00126.
(5) 7,8-Dihydroneopterin 3'-triphosphate <=> 6-Carboxy-5,6,7,8-tetrahydropterin. 7,8-Dihydroneopterin 3'-triphosphate + H2O <=> 6-Carboxy-5,6,7,8-tetrahydropterin + Acetaldehyde + Triphosphate (R09959, EC 4.1.2.50). Catalysed by 6-pyruvoyltetrahydropterin/6-carboxytetrahydropterin synthase: queD (DY252_17020).
(6) 6-Carboxy-5,6,7,8-tetrahydropterin <=> 7-Carboxy-7-carbaguanine. 6-Carboxy-5,6,7,8-tetrahydropterin <=> 7-Carboxy-7-carbaguanine + Ammonia (R10002, EC 4.3.99.3). Catalysed by 7-carboxy-7-deazaguanine synthase: queE (DY252_17025).
(7) 7-Carboxy-7-carbaguanine <=> 7-Cyano-7-carbaguanine. Reaction R09978.
(8) 7-Cyano-7-carbaguanine <=> 7-Aminomethyl-7-carbaguanine. 7-Aminomethyl-7-carbaguanine + 2 NADP+ <=> 7-Cyano-7-carbaguanine + 2 NADPH + 2 H+ (R07605, EC 1.7.1.13). Catalysed by 7-cyano-7-deazaguanine reductase: queF (DY252_06675).

## Shikimate pathway, phosphoenolpyruvate + erythrose-4P => chorismate (module M00022, partly present)
(1) Phosphoenolpyruvate + D-Erythrose 4-phosphate <=> 2-Dehydro-3-deoxy-D-arabino-heptonate 7-phosphate. Phosphoenolpyruvate + D-Erythrose 4-phosphate + H2O <=> 2-Dehydro-3-deoxy-D-arabino-heptonate 7-phosphate + Orthophosphate (R01826, EC 2.5.1.54). Catalysed by 3-deoxy-7-phosphoheptulonate synthase: DY252_17950.
(2) 2-Dehydro-3-deoxy-D-arabino-heptonate 7-phosphate <=> 3-Dehydroquinate. 2-Dehydro-3-deoxy-D-arabino-heptonate 7-phosphate <=> 3-Dehydroquinate + Orthophosphate (R03083, EC 4.2.3.4). Catalysed by 3-dehydroquinate synthase: DY252_19530.
(3) 3-Dehydroquinate <=> 3-Dehydroshikimate. 3-Dehydroquinate <=> 3-Dehydroshikimate + H2O (R03084, EC 4.2.1.10). Catalysed by 3-dehydroquinate dehydratase II: DY252_14910, aroQ (DY252_21755).
(4) 3-Dehydroshikimate <=> Shikimate. Shikimate + NADP+ <=> 3-Dehydroshikimate + NADPH + H+ (R02413, EC 1.1.1.25). Catalysed by shikimate dehydrogenase: DY252_01530.
(5) Shikimate <=> Shikimate 3-phosphate. ATP + Shikimate <=> ADP + Shikimate 3-phosphate (R02412, EC 2.7.1.71). Catalysed by shikimate kinase: DY252_19535.
(6) Shikimate 3-phosphate <=> 5-O-(1-Carboxyvinyl)-3-phosphoshikimate. Phosphoenolpyruvate + Shikimate 3-phosphate <=> Orthophosphate + 5-O-(1-Carboxyvinyl)-3-phosphoshikimate (R03460, EC 2.5.1.19). Catalysed by 3-phosphoshikimate 1-carboxyvinyltransferase: aroA (DY252_00655).
(7) 5-O-(1-Carboxyvinyl)-3-phosphoshikimate <=> Chorismate. Reaction R01714.

## Formaldehyde assimilation, serine pathway (module M00346, partly present)
(1) Glycine <=> L-Serine. 5,10-Methylenetetrahydrofolate + Glycine + H2O <=> Tetrahydrofolate + L-Serine (R00945, EC 2.1.2.1). Catalysed by glycine hydroxymethyltransferase: DY252_12890.
(2) L-Serine <=> Hydroxypyruvate. Reaction R00588.
(3) Hydroxypyruvate <=> D-Glycerate. D-Glycerate + NAD+ <=> Hydroxypyruvate + NADH + H+ (R01388, EC 1.1.1.26, 1.1.1.81). Catalysed by glyoxylate reductase: DY252_18530; glyoxylate/hydroxypyruvate reductase: DY252_00165, DY252_00685, DY252_01330.
(4) D-Glycerate <=> 2-Phospho-D-glycerate. D-Glycerate + ATP <=> 2-Phospho-D-glycerate + ADP (R08572, EC 2.7.1.165). Catalysed by glycerate 2-kinase: DY252_09880, DY252_21985.
(5) 2-Phospho-D-glycerate <=> Phosphoenolpyruvate. Reaction R00658 (DY252_13205), as in step 9 of module M00001.
(6) Phosphoenolpyruvate <=> Oxaloacetate. Reaction R00345.
(7) Oxaloacetate <=> (S)-Malate. Reaction R00342 (mdh), as in step 10 of module M00009.
(8) (S)-Malate <=> L-Malyl-CoA. Reaction R01256.
(9) L-Malyl-CoA <=> Glyoxylate. Reaction R00473 (DY252_18625), as in step 10 of module M00373.
(10) Glyoxylate <=> Glycine. Reaction R00588.

## De novo pyrimidine biosynthesis, glutamine (+ PRPP) => UMP (module M00051, partly present)
(1) L-Glutamine <=> Carbamoyl phosphate. 2 ATP + L-Glutamine + HCO3- + H2O <=> 2 ADP + Orthophosphate + L-Glutamate + Carbamoyl phosphate (R00575, EC 6.3.5.5). Catalysed by carbamoyl-phosphate synthase large subunit: DY252_05535; carbamoyl-phosphate synthase small subunit: DY252_05540.
(2) Carbamoyl phosphate <=> N-Carbamoyl-L-aspartate. Carbamoyl phosphate + L-Aspartate <=> Orthophosphate + N-Carbamoyl-L-aspartate (R01397, EC 2.1.3.2). Catalysed by aspartate carbamoyltransferase catalytic subunit: DY252_11645.
(3) N-Carbamoyl-L-aspartate <=> (S)-Dihydroorotate. (S)-Dihydroorotate + H2O <=> N-Carbamoyl-L-aspartate (R01993, EC 3.5.2.3). Catalysed by dihydroorotase: DY252_11640, DY252_14475.
(4) (S)-Dihydroorotate <=> Orotate. (S)-Dihydroorotate + Quinone <=> Orotate + Hydroquinone (R01868, EC 1.3.5.2). Catalysed by dihydroorotate dehydrogenase: DY252_16465.
(5) Orotate + 5-Phospho-alpha-D-ribose 1-diphosphate <=> Orotidine 5'-phosphate. Orotidine 5'-phosphate + Diphosphate <=> Orotate + 5-Phospho-alpha-D-ribose 1-diphosphate (R01870, EC 2.4.2.10). Catalysed by orotate phosphoribosyltransferase: DY252_09775.
(6) Orotidine 5'-phosphate <=> UMP. Orotidine 5'-phosphate <=> UMP + CO2 (R00965, EC 4.1.1.23). Catalysed by orotidine-5'-phosphate decarboxylase: DY252_00625.

## Leucine degradation, leucine => acetoacetate + acetyl-CoA (module M00036, partly present)
(1) L-Leucine <=> 4-Methyl-2-oxopentanoate. L-Leucine + 2-Oxoglutarate <=> 4-Methyl-2-oxopentanoate + L-Glutamate (R01090, EC 2.6.1.42). Catalysed by branched-chain amino acid aminotransferase: DY252_05235, DY252_12095, DY252_16675.
(2) 4-Methyl-2-oxopentanoate + Enzyme N6-(lipoyl)lysine => [Dihydrolipoyllysine-residue (2-methylpropanoyl)transferase] S-(3-methylbutanoyl)dihydrolipoyllysine. Reaction R07601 then R07602.
(3) [Dihydrolipoyllysine-residue (2-methylpropanoyl)transferase] S-(3-methylbutanoyl)dihydrolipoyllysine <=> 3-Methylbutanoyl-CoA + Enzyme N6-(dihydrolipoyl)lysine. Reaction R04097.
(4) Enzyme N6-(dihydrolipoyl)lysine <=> Enzyme N6-(lipoyl)lysine. Reaction R07618 (lpdA, DY252_20355), as in step 6 of module M00009.
(5) From the product of step 3: 3-Methylbutanoyl-CoA <=> 3-Methylcrotonyl-CoA. 3-Methylbutanoyl-CoA + FAD <=> 3-Methylcrotonyl-CoA + FADH2 (R04095, EC 1.3.8.4). Catalysed by isovaleryl-CoA dehydrogenase: DY252_03010.
(6) 3-Methylcrotonyl-CoA <=> 3-Methylglutaconyl-CoA. ATP + 3-Methylcrotonyl-CoA + HCO3- <=> ADP + Orthophosphate + 3-Methylglutaconyl-CoA (R04138, EC 6.4.1.4). Catalysed by 3-methylcrotonyl-CoA carboxylase alpha subunit: DY252_15100; 3-methylcrotonyl-CoA carboxylase beta subunit: DY252_15090.
(7) 3-Methylglutaconyl-CoA <=> (S)-3-Hydroxy-3-methylglutaryl-CoA. (S)-3-Hydroxy-3-methylglutaryl-CoA <=> 3-Methylglutaconyl-CoA + H2O (R02085, EC 4.2.1.18). Catalysed by methylglutaconyl-CoA hydratase: DY252_15095.
(8) (S)-3-Hydroxy-3-methylglutaryl-CoA <=> Acetoacetate. (S)-3-Hydroxy-3-methylglutaryl-CoA <=> Acetyl-CoA + Acetoacetate (R01360, EC 4.1.3.4). Catalysed by hydroxymethylglutaryl-CoA lyase: DY252_15105.

## Pyrimidine deoxyribonucleotide biosynthesis, UDP => dTTP (module M00938, partly present)
(1) UDP <=> dUDP. Reaction R02018 (DY252_10545), as in step 7 of module M00053.
(2) dUDP <=> dUTP. Reaction R02331 (DY252_09395), as in step 8 of module M00053.
(3) dUTP <=> dUMP. dUTP + H2O <=> dUMP + Diphosphate (R02100, EC 3.6.1.23). Catalysed by dUTP diphosphatase: DY252_01230.
(4) dUMP <=> dTMP. dUMP + 5,10-Methylenetetrahydrofolate <=> Dihydrofolate + dTMP (R02101, EC 2.1.1.45). Catalysed by thymidylate synthase: DY252_08305.
(5) dTMP <=> dTDP. ATP + dTMP <=> ADP + dTDP (R02094, EC 2.7.4.9). Catalysed by dTMP kinase: DY252_12425.
(6) dTDP <=> dTTP. ATP + dTDP <=> ADP + dTTP (R02093, EC 2.7.4.6). Catalysed by nucleoside-diphosphate kinase: DY252_09395.

## Tyrosine degradation, tyrosine => homogentisate (module M00044, partly present)
(1) L-Tyrosine <=> 3-(4-Hydroxyphenyl)pyruvate. L-Tyrosine + 2-Oxoglutarate <=> 3-(4-Hydroxyphenyl)pyruvate + L-Glutamate (R00734, EC 2.6.1.1, 2.6.1.9). Catalysed by aspartate aminotransferase: DY252_05420; histidinol-phosphate aminotransferase: DY252_04035.
(2) 3-(4-Hydroxyphenyl)pyruvate <=> Homogentisate. 3-(4-Hydroxyphenyl)pyruvate + Oxygen <=> Homogentisate + CO2 (R02521, EC 1.13.11.27). Catalysed by 4-hydroxyphenylpyruvate dioxygenase: hppD (DY252_19005).
(3) Homogentisate <=> 4-Maleylacetoacetate. Homogentisate + Oxygen <=> 4-Maleylacetoacetate (R02519, EC 1.13.11.5). Catalysed by homogentisate 1,2-dioxygenase: DY252_04675, DY252_18970.
(4) 4-Maleylacetoacetate <=> 4-Fumarylacetoacetate (R03181, EC 5.2.1.2). Catalysed by maleylacetoacetate isomerase: maiA (DY252_18960).
(5) 4-Fumarylacetoacetate <=> Acetoacetate + Fumarate. Acetoacetate + Fumarate <=> 4-Fumarylacetoacetate + H2O (R01364, EC 3.7.1.2). Catalysed by fumarylacetoacetate (FAA) hydrolase: DY252_18965.

## Pyridoxal phosphate biosynthesis, erythrose-4P => pyridoxal-P (module M00124, partly present)
(1) D-Erythrose 4-phosphate <=> 4-Phospho-D-erythronate. Reaction R01825.
(2) 4-Phospho-D-erythronate <=> 2-Oxo-3-hydroxy-4-phosphobutanoate. Reaction R04210.
(3) 2-Oxo-3-hydroxy-4-phosphobutanoate <=> O-Phospho-4-hydroxy-L-threonine. O-Phospho-4-hydroxy-L-threonine + 2-Oxoglutarate <=> 2-Oxo-3-hydroxy-4-phosphobutanoate + L-Glutamate (R05085, EC 2.6.1.52). Catalysed by phosphoserine aminotransferase: DY252_11390.
(4) O-Phospho-4-hydroxy-L-threonine <=> 2-Amino-3-oxo-4-phosphonooxybutyrate. O-Phospho-4-hydroxy-L-threonine + NAD+ <=> 2-Amino-3-oxo-4-phosphonooxybutyrate + NADH + H+ (R05681, EC 1.1.1.262). Catalysed by 4-hydroxythreonine-4-phosphate dehydrogenase: pdxA (DY252_15200).
(5) 2-Amino-3-oxo-4-phosphonooxybutyrate <=> 3-Amino-2-oxopropyl phosphate. 2-Amino-3-oxo-4-phosphonooxybutyrate <=> 3-Amino-2-oxopropyl phosphate + CO2 (R07406, EC 1.1.1.262). Catalysed by 4-hydroxythreonine-4-phosphate dehydrogenase: pdxA.
(6) 3-Amino-2-oxopropyl phosphate <=> Pyridoxine phosphate. 3-Amino-2-oxopropyl phosphate + 1-Deoxy-D-xylulose 5-phosphate <=> Pyridoxine phosphate + Orthophosphate + 2 H2O (R05838, EC 2.6.99.2). Catalysed by pyridoxine 5-phosphate synthase: DY252_13080.
(7) Pyridoxine phosphate <=> Pyridoxal phosphate. Pyridoxine phosphate + Oxygen <=> Hydrogen peroxide + Pyridoxal phosphate (R00278, EC 1.4.3.5). Catalysed by pyridoxamine 5'-phosphate oxidase: pdxH (DY252_09695).

## Purine degradation, xanthine => urea (module M00546, partly present)
(1) Xanthine <=> Urate. Reaction R02103 (xdhA, xdhB), as in step 7 of module M00958.
(2) Urate <=> 5-Hydroxyisourate. Reaction R02106 or R09514.
(3) 5-Hydroxyisourate <=> 5-Hydroxy-2-oxo-4-ureido-2,5-dihydro-1H-imidazole-5-carboxylate. 5-Hydroxyisourate + H2O <=> 5-Hydroxy-2-oxo-4-ureido-2,5-dihydro-1H-imidazole-5-carboxylate (R06601, EC 3.5.2.17). Catalysed by 5-hydroxyisourate hydrolase: uraH (DY252_03145).
(4) 5-Hydroxy-2-oxo-4-ureido-2,5-dihydro-1H-imidazole-5-carboxylate <=> (S)-Allantoin. 5-Hydroxy-2-oxo-4-ureido-2,5-dihydro-1H-imidazole-5-carboxylate <=> (S)-Allantoin + CO2 (R06604, EC 4.1.1.97). Catalysed by 2-oxo-4-hydroxy-4-carboxy-5-ureidoimidazoline decarboxylase: uraD (DY252_03135).
(5) (S)-Allantoin <=> Allantoate. (S)-Allantoin + H2O <=> Allantoate (R02425, EC 3.5.2.5). Catalysed by allantoinase: puuE (DY252_03140).
(6) Allantoate <=> Urea. Allantoate + H2O <=> (S)-Ureidoglycolate + Urea (R02422, EC 3.5.3.4). Catalysed by allantoicase: alc (DY252_03130).

## Betaine degradation, bacteria, betaine => pyruvate (module M00975, partly present)
(1) Betaine <=> N,N-Dimethylglycine. Betaine + NADH + H+ + Oxygen <=> N,N-Dimethylglycine + NAD+ + Formaldehyde + H2O (R13016, EC 1.14.13.251). Catalysed by glycine betaine monooxygenase A: DY252_20680; glycine betaine monooxygenase B: DY252_20685.
(2) N,N-Dimethylglycine <=> Sarcosine. Reaction R01564 or R01565 or R13028.
(3) Sarcosine <=> Glycine. Sarcosine + H2O + Oxygen <=> Glycine + Formaldehyde + Hydrogen peroxide (R00610, EC 1.5.3.1). Catalysed by sarcosine oxidase, subunit alpha: DY252_06235; sarcosine oxidase, subunit beta: DY252_06225; sarcosine oxidase, subunit delta: DY252_06230; sarcosine oxidase, subunit gamma: soxG (DY252_06240). Alternatively: Sarcosine + Tetrahydrofolate + Oxygen <=> Glycine + 5,10-Methylenetetrahydrofolate + Hydrogen peroxide (R12967, EC 1.5.3.24). Catalysed by sarcosine oxidase, subunit alpha: DY252_06235; sarcosine oxidase, subunit beta: DY252_06225; sarcosine oxidase, subunit delta: DY252_06230; sarcosine oxidase, subunit gamma: soxG.
(4) Glycine <=> L-Serine. Reaction R00945 (DY252_12890), as in step 1 of module M00346.
(5) L-Serine <=> Pyruvate. L-Serine <=> Pyruvate + Ammonia (R00220, EC 4.3.1.17, 4.3.1.19). Catalysed by L-serine dehydratase: DY252_13740, DY252_19805; threonine dehydratase: DY252_11160, DY252_11370, DY252_13005, eutB (DY252_18720).

## NAD biosynthesis, tryptophan => quinolinate => NAD (module M00912, partly present)
(1) L-Tryptophan <=> L-Formylkynurenine. L-Tryptophan + Oxygen <=> L-Formylkynurenine (R00678, EC 1.13.11.11). Catalysed by tryptophan 2,3-dioxygenase: kynA (DY252_07840).
(2) L-Formylkynurenine <=> L-Kynurenine. Reaction R01959.
(3) L-Kynurenine <=> 3-Hydroxy-L-kynurenine. Reaction R01960.
(4) 3-Hydroxy-L-kynurenine <=> 3-Hydroxyanthranilate. 3-Hydroxy-L-kynurenine + H2O <=> 3-Hydroxyanthranilate + L-Alanine (R02668, EC 3.7.1.3). Catalysed by kynureninase: kynU (DY252_07835).
(5) 3-Hydroxyanthranilate <=> 2-Amino-3-carboxymuconate semialdehyde. Reaction R02665.
(6) 2-Amino-3-carboxymuconate semialdehyde <=> Quinolinate. Quinolinate + H2O <=> 2-Amino-3-carboxymuconate semialdehyde (R04293). Non-enzymatic.
(7) Quinolinate <=> Nicotinate D-ribonucleotide. Reaction R03348 (nadC), as in step 3 of module M00115.
(8) Nicotinate D-ribonucleotide <=> Deamino-NAD+. Reaction R03005 (DY252_19755), as in step 4 of module M00115.
(9) Deamino-NAD+ <=> NAD+. Reaction R00189 (DY252_17925), as in step 5 of module M00115.

## Glucuronate degradation, glucuronate => pyruvate + glyceraldehyde-3P (module M00061, partly present)
(1) D-Glucuronate <=> D-Fructuronate. Reaction R01482.
(2) D-Fructuronate <=> D-Mannonate. D-Mannonate + NAD+ <=> D-Fructuronate + NADH + H+ (R02454, EC 1.1.1.57). Catalysed by fructuronate reductase: DY252_00070.
(3) D-Mannonate <=> 2-Dehydro-3-deoxy-D-gluconate. D-Mannonate <=> 2-Dehydro-3-deoxy-D-gluconate + H2O (R05606, EC 4.2.1.8). Catalysed by mannonate dehydratase: uxuA (DY252_00065).
(4) 2-Dehydro-3-deoxy-D-gluconate <=> 2-Dehydro-3-deoxy-6-phospho-D-gluconate. ATP + 2-Dehydro-3-deoxy-D-gluconate <=> ADP + 2-Dehydro-3-deoxy-6-phospho-D-gluconate (R01541, EC 2.7.1.45). Catalysed by 2-dehydro-3-deoxygluconokinase: DY252_00075, DY252_08595.
(5) 2-Dehydro-3-deoxy-6-phospho-D-gluconate <=> Pyruvate + D-Glyceraldehyde 3-phosphate. Reaction R05605 (DY252_08740), as in step 4 of module M00008.

## Pantothenate biosynthesis, valine/L-aspartate => pantothenate (module M00119, partly present)
(1) L-Valine <=> 3-Methyl-2-oxobutanoic acid. Reaction R01214 (DY252_05235, DY252_12095, DY252_16675), as in step 5 of module M00019.
(2) 3-Methyl-2-oxobutanoic acid <=> 2-Dehydropantoate. 5,10-Methylenetetrahydrofolate + 3-Methyl-2-oxobutanoic acid + H2O <=> Tetrahydrofolate + 2-Dehydropantoate (R01226, EC 2.1.2.11). Catalysed by 3-methyl-2-oxobutanoate hydroxymethyltransferase: panB (DY252_19935).
(3) 2-Dehydropantoate <=> (R)-Pantoate. (R)-Pantoate + NADP+ <=> 2-Dehydropantoate + NADPH + H+ (R02472, EC 1.1.1.169). Catalysed by 2-dehydropantoate 2-reductase: DY252_04730.
(4) New starting compound: L-Aspartate <=> beta-Alanine. Reaction R00489.
(5) (R)-Pantoate + beta-Alanine <=> Pantothenate. ATP + (R)-Pantoate + beta-Alanine <=> AMP + Diphosphate + Pantothenate (R02473, EC 6.3.2.1). Catalysed by pantoate--beta-alanine ligase: DY252_19940.

## Assimilatory sulfate reduction, sulfate => H2S (module M00176, partly present)
(1) Sulfate <=> Adenylyl sulfate. ATP + Sulfate <=> Diphosphate + Adenylyl sulfate (R00529, EC 2.7.7.4). Catalysed by bifunctional enzyme CysN/CysC: cysN (DY252_15820); sulfate adenylyltransferase subunit 2: cysD (DY252_15815).
(2) Adenylyl sulfate <=> 3'-Phosphoadenylyl sulfate. ATP + Adenylyl sulfate <=> ADP + 3'-Phosphoadenylyl sulfate (R00509, EC 2.7.1.25). Catalysed by bifunctional enzyme CysN/CysC: cysN.
(3) 3'-Phosphoadenylyl sulfate <=> Sulfite. Thioredoxin + 3'-Phosphoadenylyl sulfate <=> Thioredoxin disulfide + Sulfite + Adenosine 3',5'-bisphosphate (R02021, EC 1.8.4.8). Catalysed by phosphoadenosine phosphosulfate reductase: DY252_18015.
(4) Sulfite <=> Hydrogen sulfide. Hydrogen sulfide + 3 NADP+ + 3 H2O <=> Sulfite + 3 NADPH + 3 H+ (R00858, EC 1.8.1.2). Catalysed by sulfite reductase (NADPH) hemoprotein beta-component: DY252_15135.

## Galactonate degradation, De Ley-Doudoroff pathway, galactonate => glycerate-3P (module M00552, partly present)
(1) D-Galactonate <=> 2-Dehydro-3-deoxy-D-galactonate. Reaction R03033.
(2) 2-Dehydro-3-deoxy-D-galactonate <=> 2-Dehydro-3-deoxy-6-phospho-D-galactonate. ATP + 2-Dehydro-3-deoxy-D-galactonate <=> ADP + 2-Dehydro-3-deoxy-6-phospho-D-galactonate (R03387, EC 2.7.1.58). Catalysed by 2-dehydro-3-deoxygalactonokinase: DY252_15870.
(3) 2-Dehydro-3-deoxy-6-phospho-D-galactonate <=> D-Glyceraldehyde 3-phosphate. 2-Dehydro-3-deoxy-6-phospho-D-galactonate <=> Pyruvate + D-Glyceraldehyde 3-phosphate (R01064, EC 4.1.2.21). Catalysed by 2-dehydro-3-deoxyphosphogalactonate aldolase: DY252_15865.
(4) D-Glyceraldehyde 3-phosphate <=> 3-Phospho-D-glyceroyl phosphate. Reaction R01061 (gap), as in step 6 of module M00001.
(5) 3-Phospho-D-glyceroyl phosphate <=> 3-Phospho-D-glycerate. Reaction R01512 (pgk), as in step 7 of module M00001.

## Fatty acid biosynthesis, initiation (module M00082, partly present)
(1) Acetyl-CoA <=> Malonyl-CoA. ATP + Acetyl-CoA + HCO3- <=> ADP + Orthophosphate + Malonyl-CoA (R00742, EC 6.4.1.2). Catalysed by acetyl-CoA carboxylase, biotin carboxylase subunit: accC (DY252_14920); acetyl-CoA carboxylase carboxyl transferase subunit alpha: DY252_18655; acetyl-CoA carboxylase carboxyl transferase subunit beta: DY252_02020.
(2) Malonyl-CoA <=> Malonyl-[acyl-carrier protein]. Malonyl-CoA + Acyl-carrier protein <=> CoA + Malonyl-[acyl-carrier protein] (R01626, EC 2.3.1.39). Catalysed by [acyl-carrier-protein] S-malonyltransferase: fabD (DY252_15245).
(3) From the substrate of step 1: Acetyl-CoA <=> Acetyl-[acyl-carrier protein]. Reaction R01624.
(4) Acetyl-[acyl-carrier protein] + Malonyl-[acyl-carrier protein] <=> Acetoacetyl-[acp]. Reaction R04355 (DY252_12520, DY252_12535, fabF), as in step 1 of module M00083.
- Alternative to steps 3-4: Acetyl-CoA + Malonyl-[acyl-carrier protein] <=> Acetoacetyl-[acp]. Acetyl-CoA + Malonyl-[acyl-carrier protein] <=> Acetoacetyl-[acp] + CoA + CO2 (R10707, EC 2.3.1.180). Catalysed by 3-oxoacyl-[acyl-carrier-protein] synthase III: DY252_12830.

## Molybdenum cofactor biosynthesis, GTP => molybdenum cofactor (module M00880, partly present)
(1) GTP <=> (8S)-3',8-Cyclo-7,8-dihydroguanosine 5'-triphosphate. GTP + S-Adenosyl-L-methionine + Reduced acceptor <=> (8S)-3',8-Cyclo-7,8-dihydroguanosine 5'-triphosphate + 5'-Deoxyadenosine + L-Methionine + Acceptor (R09394, EC 4.1.99.22). Catalysed by GTP 3',8-cyclase: moaA (DY252_17805).
(2) (8S)-3',8-Cyclo-7,8-dihydroguanosine 5'-triphosphate <=> Precursor Z. (8S)-3',8-Cyclo-7,8-dihydroguanosine 5'-triphosphate + H2O <=> Precursor Z + Diphosphate (R11372, EC 4.6.1.17). Catalysed by cyclic pyranopterin monophosphate synthase: moaC (DY252_13260).
(3) Precursor Z <=> Molybdopterin. Precursor Z + 2 Thiocarboxy-[sulfur-carrier protein] <=> Molybdopterin + 2 Sulfur-carrier protein (R09395, EC 2.8.1.12). Catalysed by molybdopterin synthase catalytic subunit: moaE (DY252_04005).
(4) Molybdopterin <=> Adenylated molybdopterin. ATP + Molybdopterin <=> Diphosphate + Adenylated molybdopterin (R09726, EC 2.7.7.75). Catalysed by molybdopterin adenylyltransferase: moaB (DY252_11880).
(5) Adenylated molybdopterin <=> Molybdoenzyme molybdenum cofactor. Reaction R09735.

## GABA (gamma-Aminobutyrate) shunt (module M00027, partly present)
(1) L-Glutamate <=> 4-Aminobutanoate. Reaction R00261.
(2) 4-Aminobutanoate <=> Succinate semialdehyde. 4-Aminobutanoate + Pyruvate <=> Succinate semialdehyde + L-Alanine (R10178, EC 2.6.1.96). Catalysed by 4-aminobutyrate---pyruvate transaminase: DY252_00205.
(3) Succinate semialdehyde <=> Succinate. Succinate semialdehyde + NAD+ + H2O <=> Succinate + NADH + H+ (R00713, EC 1.2.1.16). Catalysed by succinate-semialdehyde dehydrogenase / glutarate-semialdehyde dehydrogenase: DY252_08665, DY252_16000, DY252_19380. Alternatively: Succinate semialdehyde + NADP+ + H2O <=> Succinate + NADPH + H+ (R00714, EC 1.2.1.16, 1.2.1.79). Catalysed by succinate-semialdehyde dehydrogenase / glutarate-semialdehyde dehydrogenase: DY252_08665, DY252_16000, DY252_19380.

## Methionine degradation (module M00035, partly present)
(1) L-Methionine <=> S-Adenosyl-L-methionine. Orthophosphate + Diphosphate + S-Adenosyl-L-methionine <=> ATP + L-Methionine + H2O (R00177, EC 2.5.1.6). Catalysed by S-adenosylmethionine synthetase: DY252_01095.
(2) S-Adenosyl-L-methionine <=> S-Adenosyl-L-homocysteine. S-Adenosyl-L-methionine + DNA cytosine <=> S-Adenosyl-L-homocysteine + 5-Methylcytosine in DNA (R04858, EC 2.1.1.37). Catalysed by DNA (cytosine-5)-methyltransferase 1: DY252_00275.
(3) S-Adenosyl-L-homocysteine <=> L-Homocysteine. S-Adenosyl-L-homocysteine + H2O <=> Adenosine + L-Homocysteine (R00192, EC 3.13.2.1). Catalysed by adenosylhomocysteinase: DY252_04190, DY252_21850.
(4) L-Serine + L-Homocysteine <=> L-Cystathionine. Reaction R01290.
